One subsystem of AGORA2 Bacillus subtilis subsp natto BEST195, a genome-scale metabolic model of Bacillus subtilis subsp natto BEST195, version 2.01: 11 reactions and 22 genes.

1. Alanine glyoxylate aminotransferase (irreversible), EC 2.6.1.44
   L-alanine + glyoxylate -> Glycine + Pyruvate  (cytosol)
   Genes: BSNT_RS16745 and BSNT_RS16745

2. L-alanine dehydrogenase, EC 1.4.1.1
   L-alanine + H2O + NAD+ -> H+ + NADH + Ammonium + Pyruvate  (cytosol)
   Genes: 645657.3.4122.peg

3. Alanine Racemase, EC 5.1.1.1
   L-alanine <-> D-alanine  (cytosol)
   Genes: 645657.3.1376.peg or 645657.3.2853.peg

4. D-alanine--D-alanine ligase (EC 6.3.2.4)
   2 D-alanine + ATP -> ADP + D-Alanyl-D-alanine + H+ + phosphate  (cytosol)

5. D-Amino acid dehydrogenase, EC 1.4.99.1
   D-alanine + FAD + H2O -> FADH2 + Ammonium + Pyruvate  (cytosol)
   Genes: BSNT_RS16805

6. Argininosuccinate Lyase, EC 4.3.2.1
   N(omega)-(L-Arginino)succinate <-> L-arginine + Fumarate  (cytosol)
   Genes: 645657.3.1577_25.peg or 645657.3.3857_26.peg

7. Argininosuccinate Synthase, EC 6.3.4.5
   L-aspartate + ATP + L-citrulline -> AMP + N(omega)-(L-Arginino)succinate + H+ + Diphosphate  (cytosol)
   Genes: 645657.3.3858_23.peg

8. Asparagine Synthase (Glutamine-Hydrolysing), EC 6.3.5.4
   L-aspartate + ATP + L-glutamine + H2O -> AMP + L-asparagine + L-glutamate + H+ + Diphosphate  (cytosol)
   Genes: 645657.3.2055_14.peg or 645657.3.3973_12.peg

9. L-Asparagine Amidohydrolase / Cyanoamino Acid Metabolism / Nitrogen Metabolism Ec:3.5.1.1 Ec:3.5.1.38
   L-asparagine + H2O -> L-aspartate + Ammonium  (cytosol)
   Genes: 645657.3.1149_15.peg or 645657.3.3283_16.peg

10. L-aspartase, EC 4.3.1.1
   L-aspartate -> Fumarate + Ammonium  (cytosol)
   Genes: BSNT_RS12150

11. Aspartate Transaminase, EC 2.6.1.1
   2-Oxoglutarate + L-aspartate <-> L-glutamate + Oxaloacetate  (cytosol)
   Genes: 645657.3.1256.peg or 645657.3.1437.peg or 645657.3.1457.peg or 645657.3.1916.peg or 645657.3.1917.peg or 645657.3.2064.peg or 645657.3.3152.peg or 645657.3.4068.peg or 645657.3.650.peg

Subsystem: Alanine and aspartate metabolism